Valine, leucine, and isoleucine metabolism in an organism or community that the file does not name
Subsystem of GCF_012271835.1 (pascalaldo/bigg_models_data), a genome-scale metabolic model of an organism or community that the file does not name. It holds 17 reactions and 15 genes.
The model file names no subsystems; reactions are grouped by the subsystem or pathway that their identifiers have in BiGG, VMH, KEGG or MetaCyc, so a group may be only a fragment of its pathway.

- (R)-2,3-Dihydroxy-3-methylbutanoate → 3-Methyl-2-oxobutanoate + H2O in the cytosol. Dihydroxy-acid dehydratase (2,3-dihydroxy-3-methylbutanoate) (EC 4.2.1.9), encoded by CLOINNGCF_012271835_09235. Rhea 24809, 24810; KEGG R04441; MetaNetX MNXR97358.
- 3-Methyl-2-oxobutanoate + Acetyl-CoA + H2O → 3-Carboxy-3-hydroxy-4-methylpentanoate + Coenzyme A + H+ in the cytosol. 2-isopropylmalate synthase (EC 2.3.3.13), encoded by CLOINNGCF_012271835_12835. Rhea 21524, 21525; KEGG R01213; MetaNetX MNXR100879.
- 2-Isopropylmaleate + H2O ⇌ 3-Carboxy-3-hydroxy-4-methylpentanoate in the cytosol. 2-isopropylmalate hydratase (EC 4.2.1.33), encoded by CLOINNGCF_012271835_12825 and CLOINNGCF_012271835_12830. Rhea 16293, 16294; KEGG R03968; MetaNetX MNXR100826.
- 2-Oxoglutarate + L-Valine ⇌ 3-Methyl-2-oxobutanoate + L-Glutamate in the cytosol. Valine transaminase (EC 2.6.1.42, 2.6.1.6), encoded by CLOINNGCF_012271835_08525. Rhea 24813, 24814; KEGG R01214; MetaNetX MNXR96230.
- 3-Methyl-2-oxobutanoate + L-Alanine ⇌ Pyruvate + L-Valine in the cytosol. Valine-pyruvate aminotransferase (EC 2.6.1.66), encoded by CLOINNGCF_012271835_09295. Rhea 22912, 22913; KEGG R01215; MetaNetX MNXR105217.
- 2-Oxobutanoate + H+ + Pyruvate → (S)-2-Aceto-2-hydroxybutanoate + CO2 in the cytosol. 2-aceto-2-hydroxybutanoate synthase (EC 2.2.1.6), encoded by CLOINNGCF_012271835_09220 or CLOINNGCF_012271835_19950 or CLOINNGCF_012271835_19955 or (CLOINNGCF_012271835_09220 and CLOINNGCF_012271835_19950) or (CLOINNGCF_012271835_19950 and CLOINNGCF_012271835_19955). Rhea 27654, 27655; KEGG R08648; MetaNetX MNXR95260.
- (S)-2-Aceto-2-hydroxybutanoate + H+ + Nicotinamide adenine dinucleotide phosphate - reduced ⇌ (R)-2,3-Dihydroxy-3-methylpentanoate + Nicotinamide adenine dinucleotide phosphate in the cytosol. Ketol-acid reductoisomerase (2-Acetolactate) (EC 1.1.1.86), encoded by CLOINNGCF_012271835_09230. Rhea 13493, 13494; MetaNetX MNXR100902.
- (R)-2,3-Dihydroxy-3-methylpentanoate → (S)-3-Methyl-2-oxopentanoate + H2O in the cytosol. Dihydroxy-acid dehydratase (2,3-dihydroxy-3-methylpentanoate) (EC 4.2.1.9), encoded by CLOINNGCF_012271835_09235. Rhea 27694, 27695; KEGG R05070; MetaNetX MNXR97359.
- 2-Oxoglutarate + L-Isoleucine ⇌ (S)-3-Methyl-2-oxopentanoate + L-Glutamate in the cytosol. Isoleucine transaminase (EC 2.6.1.42), encoded by CLOINNGCF_012271835_08525. Rhea 24801, 24802; KEGG R02199; MetaNetX MNXR96228.
- 2-Oxoglutarate + L-Leucine ⇌ 4-Methyl-2-oxopentanoate + L-Glutamate in the cytosol. Leucine transaminase (EC 2.6.1.42, 2.6.1.6, 2.6.1.67), encoded by CLOINNGCF_012271835_08525. Rhea 18321, 18322; KEGG R01090; MetaNetX MNXR96229.
- H+ + 2 Pyruvate → (S)-2-Acetolactate + CO2 in the cytosol. Acetolactate synthase (EC 2.2.1.6), encoded by CLOINNGCF_012271835_09220 or CLOINNGCF_012271835_19950 or CLOINNGCF_012271835_19955 or (CLOINNGCF_012271835_19950 and CLOINNGCF_012271835_19955). Rhea 25249, 25250; KEGG R00226; MetaNetX MNXR95271.
- (R)-2,3-Dihydroxy-3-methylbutanoate + Nicotinamide adenine dinucleotide phosphate ⇌ (S)-2-Acetolactate + H+ + Nicotinamide adenine dinucleotide phosphate - reduced in the cytosol. Ketol-acid reductoisomerase (2,3-dihydroxy-3-methylbutanoate) (EC 1.1.1.383, 1.1.1.86), encoded by CLOINNGCF_012271835_09230. Rhea 22068, 22069; KEGG R04439; MetaNetX MNXR97523.
- 3-Carboxy-2-hydroxy-4-methylpentanoate + Nicotinamide adenine dinucleotide → 3-Carboxy-4-methyl-2-oxopentanoate + H+ + Nicotinamide adenine dinucleotide - reduced in the cytosol. 3-isopropylmalate dehydrogenase (EC 1.1.1.85), encoded by CLOINNGCF_012271835_12820 or CLOINNGCF_012271835_14175. Rhea 10892, 10893; KEGG R04426; MetaNetX MNXR100878.
- 3-Carboxy-4-methyl-2-oxopentanoate + H+ → 4-Methyl-2-oxopentanoate + CO2 in the cytosol. 2-Oxo-4-methyl-3-carboxypentanoate decarboxylation (EC 1.1.1.85), encoded by CLOINNGCF_012271835_12820 or CLOINNGCF_012271835_14175 (can also be spontaneous). Rhea 25078, 25079; KEGG R01652; MetaNetX MNXR102180.
- 3-Carboxy-2-hydroxy-4-methylpentanoate ⇌ 2-Isopropylmaleate + H2O in the cytosol. 3-isopropylmalate dehydratase (EC 4.2.1.33), encoded by CLOINNGCF_012271835_12825 and CLOINNGCF_012271835_12830. Rhea 10676, 10677; KEGG R04001; MetaNetX MNXR100827.
- Flavin adenine dinucleotide oxidized + 2-methylbutanoyl-CoA → Trans-2-Methylbut-2-enoyl-CoA + Flavin adenine dinucleotide reduced + 4 H+ in the cytosol. MB2CFO, encoded by CLOINNGCF_012271835_12040.
- L-Threonine → 2-Oxobutanoate + Ammonium in the cytosol. L-threonine deaminase (EC 4.3.1.19), encoded by CLOINNGCF_012271835_07225 or CLOINNGCF_012271835_09215. Rhea 22108, 22109; KEGG R00996; MetaNetX MNXR104714.